One subsystem of Lactobacillus_reuteri_MM4_1A_ (opencobra/cobratoolbox), a genome-scale metabolic model of Limosilactobacillus reuteri MM4-1A: 5 reactions and 8 genes.

1. L-arabinitol:NADP oxidoreductase
   Nicotinamide adenine dinucleotide phosphate + L-arabinitol ⇌ proton + Nicotinamide adenine dinucleotide phosphate - reduced + L-arabinose  (cytosol)
   Genes: 548485.3.peg.1284 or (548485.3.peg.277 and 548485.3.peg.660) or 548485.3.peg.55

2. L-arabinose isomerase, EC 5.3.1.4, 5.3.1.5
   L-arabinose ⇌ L-Ribulose  (cytosol)
   Genes: 548485.3.peg.658

3. Lacaldehyde reductase (R-propane-1,2-diol forming), NADPH
   proton + Nicotinamide adenine dinucleotide phosphate - reduced + (R)-lactaldehyde ⇌ Nicotinamide adenine dinucleotide phosphate + (R)-propane-1,2-diol  (cytosol)
   Genes: 548485.3.peg.106

4. L-ribulose-5-phosphate 3-epimerase
   L-Ribulose 5-phosphate ⇌ L-Xylulose 5-phosphate  (cytosol)
   Genes: 548485.3.peg.1521

5. L-ribulose-phosphate 4-epimerase, EC 5.1.3.4
   L-Ribulose 5-phosphate ⇌ D-xylulose 5-phosphate(2-)  (cytosol)
   Genes: 548485.3.peg.657

Subsystem: Pentose and glucuronate interconversions